KBase model GCF_000015745.1: Thiamine metabolism
Organism: Geobacillus thermodenitrificans NG80-2
8 reactions and 7 genes.
The model file names no subsystems; reactions are grouped by the subsystem or pathway that their identifiers have in BiGG, VMH, KEGG or MetaCyc, so a group may be only a fragment of its pathway.

1. ATP:4-amino-5-hydroxymethyl-2-methylpyrimidine 5-phosphotransferase (rxn02484_c0), EC 2.7.1.49
   ATP + Toxopyrimidine <=> ADP + H+ + 4-Amino-5-phosphomethyl-2-methylpyrimidine  (cytosol)
   Genes: GTNG_RS07195

2. ATP:4-amino-2-methyl-5-phosphomethylpyrimidine phosphotransferase (rxn03108_c0), EC 2.7.4.7
   ATP + H+ + 4-Amino-5-phosphomethyl-2-methylpyrimidine <=> ADP + 4-Amino-2-methyl-5-diphosphomethylpyrimidine  (cytosol)
   Genes: GTNG_RS07195

3. 2-methyl-4-amino-5-hydroxymethylpyrimidine-diphosphate:4-methyl-5-(2-phosphoethyl)-thiazole 2-methyl-4-aminopyridine-5-methenyltransferase (rxn02305_c0), EC 2.5.1.3
   4-Methyl-5--2-phosphoethyl-thiazole + 4-Amino-2-methyl-5-diphosphomethylpyrimidine <=> PPi + Thiamine phosphate  (cytosol)
   Genes: GTNG_RS07200

4. ATP:thiamin-phosphate phosphotransferase (rxn00438_c0), EC 2.7.4.16
   ATP + H+ + Thiamine phosphate => ADP + TPP  (cytosol)

5. ATP:thiamine diphosphotransferase (rxn00440_c0), EC 2.7.6.2
   ATP + Thiamin <=> AMP + TPP + H+  (cytosol)
   Genes: GTNG_RS05580

6. glycine oxidase (rxn07295_c0), EC 1.4.3.19
   Glycine => 3 H+ + Iminoglycine  (cytosol)
   Genes: GTNG_RS03070 and GTNG_RS16520

7. 1-Deoxy-D-xylulose-5-phosphate pyruvate-lyase (carboxylating) (rxn03909_c0), EC 2.2.1.7
   Pyruvate + H+ + Glyceraldehyde3-phosphate => CO2 + 1-deoxy-D-xylulose5-phosphate  (cytosol)
   Genes: GTNG_RS12015

8. ATP:4-methyl-5-(2-hydroxyethyl)-thiazole 2-phosphotransferase (rxn03075_c0), EC 2.7.1.50
   ATP + 4-Methyl-5--2-hydroxyethyl-thiazole <=> ADP + H+ + 4-Methyl-5--2-phosphoethyl-thiazole  (cytosol)
   Genes: GTNG_RS07190